One subsystem of GintestinalisAssemblageBGS (maureencarey/paradigm), a genome-scale metabolic model of an organism or community that the file does not name: 62 reactions and 7 genes.
The model file names no subsystems; reactions are grouped by the subsystem or pathway that their identifiers have in BiGG, VMH, KEGG or MetaCyc, so a group may be only a fragment of its pathway.

reaction | equation | compartment | EC | gene rule | PMID
Acylphosphatase (C14:0) | H2O + Tetradecanoyl-phosphate (n-C14:0) => 2 H+ + Phosphate + Tetradecanoate (n-C14:0) | cytosol | - | GL50581_1470-t26_1-p1 | -
2-acyl-glycerophospho-ethanolamine acyltransferase (n-C14:0) | 2-Acyl-sn-glycero-3-phosphoethanolamine (n-C14:0) + ATP + Tetradecanoate (n-C14:0) => AMP + Phosphatidylethanolamine (ditetradecanoyl, n-C14:0) + Diphosphate | cytosol | - | GL50581_2104-t26_1-p1 or GL50581_2829-t26_1-p1 | -
2-acyl-glycerophospho-glycerol acyltransferase (n-C14:0) | 2-Acyl-sn-glycero-3-phosphoglycerol (n-C14:0) + ATP + Tetradecanoate (n-C14:0) => AMP + Phosphatidylglycerol (ditetradecanoyl, n-C14:0) + Diphosphate | cytosol | - | GL50581_2104-t26_1-p1 or GL50581_2829-t26_1-p1 | -
Acylphosphatase (C16:0) | H2O + Hexadecanoyl-phosphate (n-C16:0) => 2 H+ + Hexadecanoate (n-C16:0) + Phosphate | cytosol | - | GL50581_1470-t26_1-p1 | -
2-acyl-glycerophospho-ethanolamine acyltransferase (n-C16:0) | 2-Acyl-sn-glycero-3-phosphoethanolamine (n-C16:0) + ATP + Hexadecanoate (n-C16:0) => AMP + Phosphatidylethanolamine (dihexadecanoyl, n-C16:0) + Diphosphate | cytosol | 2.3.1.40 | GL50581_2104-t26_1-p1 or GL50581_2829-t26_1-p1 | -
2-acyl-glycerophospho-glycerol acyltransferase (n-C16:0) | 2-Acyl-sn-glycero-3-phosphoglycerol (n-C16:0) + ATP + Hexadecanoate (n-C16:0) => AMP + Phosphatidylglycerol (dihexadecanoyl, n-C16:0) + Diphosphate | cytosol | - | GL50581_2104-t26_1-p1 or GL50581_2829-t26_1-p1 | -
Acylphosphatase (C16:1) | H2O + Hexadecanoyl-phosphate (n-C16:1) => 2 H+ + Hexadecenoate (n-C16:1) + Phosphate | cytosol | - | GL50581_1470-t26_1-p1 | -
2-acyl-glycerophospho-glycerol acyltransferase (n-C16:1) | 2-Acyl-sn-glycero-3-phosphoglycerol (n-C16:1) + ATP + Hexadecenoate (n-C16:1) => AMP + Phosphatidylglycerol (dihexadec-9-enoyl, n-C16:1) + Diphosphate | cytosol | - | GL50581_2104-t26_1-p1 or GL50581_2829-t26_1-p1 | -
2-acyl-glycerophospho-ethanolamine acyltransferase (n-C16:1) | 2-Acyl-sn-glycero-3-phosphoethanolamine (n-C16:1) + ATP + Hexadecenoate (n-C16:1) => AMP + Phosphatidylethanolamine (dihexadec-9enoyl, n-C16:1) + Diphosphate | cytosol | - | GL50581_2104-t26_1-p1 or GL50581_2829-t26_1-p1 | -
CDP-diacylglycerol synthetase (n-C16:1) | CTP + H+ + 1,2-dihexadec-9-enoyl-sn-glycerol 3-phosphate => CDP-1,2-dihexadec-9-enoylglycerol + Diphosphate | cytosol | 2.7.7.41 | GL50581_2649-t26_1-p1 | -
Phosphatidylserine decarboxylase (n-C12:0) | H+ + Phosphatidylserine (didodecanoyl, n-C12:0) => CO2 + Phosphatidylethanolamine (didodecanoyl, n-C12:0) | cytosol | 4.1.1.65 | GL50581_1294-t26_1-p1 | -
Phosphatidylserine decarboxylase (n-C16:0) | H+ + Phosphatidylserine (dihexadecanoyl, n-C16:0) => CO2 + Phosphatidylethanolamine (dihexadecanoyl, n-C16:0) | cytosol | 4.1.1.65 | GL50581_1294-t26_1-p1 | -
1-acylglycerophosphoethanolamine O-acyltransferase (18:0/18:3(5Z,12Z,15Z)) | 1-Acyl-sn-glycero-3-phosphoethanolamine (n-C18:0) + Pinolenyl-coa => CoA + Phosphatidylethanolamine (18:0/18:3(5Z,9Z,12Z)) | cytosol | - | GL50581_162-t26_1-p1 | -
1-acylglycerophosphoethanolamine O-acyltransferase (18:1(9Z)/18:2(9Z,12Z)) | 1-Acyl-sn-glycero-3-phosphoethanolamine (18:1(9Z)) + Linoleic coenzyme A => CoA + Phosphatidylethanolamine (18:1(9Z)/18:2(9Z,12Z)) | cytosol | - | GL50581_162-t26_1-p1 | -
1-acylglycerophosphoethanolamine O-acyltransferase (18:1(9Z)/18:3(5Z,12Z,15Z)) | 1-Acyl-sn-glycero-3-phosphoethanolamine (18:1(9Z)) + Pinolenyl-coa => CoA + Phosphatidylethanolamine (18:1(9Z)/18:3(5Z,9Z,12Z)) | cytosol | - | GL50581_162-t26_1-p1 | -
CDP-diacylglycerol synthetase (18:1(9Z)/16:0) | CTP + 3 H+ + 1-(9Z)-octadecenoyl,2-hexadecanoyl-sn-glycerol 3-phosphate => CDP-1-(11Z)-octadecenoyl,2-hexadecanoyl-sn-glycerol + Diphosphate | cytosol | - | GL50581_2649-t26_1-p1 | -
Phosphatidylglycerolphosphate synthase (18:1(9Z)/16:0) | CDP-1-(11Z)-octadecenoyl,2-hexadecanoyl-sn-glycerol + Glycerol 3-phosphate => CMP + Phosphatidylglycerophosphate (1-(9Z)-octadecenoyl,2-hexadecanoyl, 18:1(9Z)/16:0) | cytosol | - | GL50581_4006-t26_1-p1 | -
Phosphatidylserine decarboxylase (n-C14:0) | H+ + Phosphatidylserine (ditetradecanoyl, n-C14:0) => CO2 + Phosphatidylethanolamine (ditetradecanoyl, n-C14:0) | cytosol | - | GL50581_1294-t26_1-p1 | -
Phosphatidylserine decarboxylase (n-C16:1) | H+ + Phosphatidylserine (dihexadec-9-enoyl, n-C16:1) => CO2 + Phosphatidylethanolamine (dihexadec-9enoyl, n-C16:1) | cytosol | 4.1.1.65 | GL50581_1294-t26_1-p1 | -
1-acylglycerophosphoethanolamine O-acyltransferase (18:1(11Z)/18:1(9Z)) | 1-Acyl-sn-glycero-3-phosphoethanolamine (18:1(11Z)) + (9Z)-octadecenoyl-coa => CoA + Phosphatidylethanolamine (18:1(11Z)/18:1(9Z)) | cytosol | - | GL50581_162-t26_1-p1 | -
Acylphosphatase (C14:1) | H2O + Tetradecanoyl-phosphate (n-C14:1) => 2 H+ + Phosphate + Tetradecenoate (n-C14:1) | cytosol | - | GL50581_1470-t26_1-p1 | -
2-acyl-glycerophospho-glycerol acyltransferase (n-C14:1) | 2-Acyl-sn-glycero-3-phosphoglycerol (n-C14:1) + ATP + Tetradecenoate (n-C14:1) => AMP + Phosphatidylglycerol (ditetradec-7-enoyl, n-C14:1) + Diphosphate | cytosol | - | GL50581_2104-t26_1-p1 or GL50581_2829-t26_1-p1 | -
2-acyl-glycerophospho-ethanolamine acyltransferase (n-C14:1) | 2-Acyl-sn-glycero-3-phosphoethanolamine (n-C14:1) + ATP + Tetradecenoate (n-C14:1) => AMP + Phosphatidylethanolamine (ditetradec-7-enoyl, n-C14:1) + Diphosphate | cytosol | - | GL50581_2104-t26_1-p1 or GL50581_2829-t26_1-p1 | -
Phosphatidylserine decarboxylase (n-C18:1) | H+ + Phosphatidylserine (dioctadec-11-enoyl, n-C18:1) => CO2 + Phosphatidylethanolamine (dioctadec-11-enoyl, n-C18:1) | cytosol | 4.1.1.65 | GL50581_1294-t26_1-p1 | -
1-acylglycerophosphoethanolamine O-acyltransferase (18:1(11Z)/18:2(9Z,12Z)) | 1-Acyl-sn-glycero-3-phosphoethanolamine (18:1(11Z)) + Linoleic coenzyme A => CoA + Phosphatidylethanolamine (18:1(11Z)/18:2(9Z,12Z)) | cytosol | - | GL50581_162-t26_1-p1 | -
1-acylglycerophosphoethanolamine O-acyltransferase (18:1(11Z)/18:3(5Z,12Z,15Z)) | 1-Acyl-sn-glycero-3-phosphoethanolamine (18:1(11Z)) + Pinolenyl-coa => CoA + Phosphatidylethanolamine (18:1(11Z)/18:3(5Z,9Z,12Z)) | cytosol | - | GL50581_162-t26_1-p1 | -
1-acylglycerophosphoethanolamine O-acyltransferase (18:1(11Z)/18:4(5Z,9Z,12Z,15Z)) | 1-Acyl-sn-glycero-3-phosphoethanolamine (18:1(11Z)) + Coniferonyl-coa => CoA + Phosphatidylethanolamine (18:1(11Z)/18:4(5Z,9Z,12Z,15Z)) | cytosol | - | GL50581_162-t26_1-p1 | -
1-acylglycerophosphoethanolamine O-acyltransferase (18:2(9Z,12Z)/18:3(5Z,12Z,15Z)) | 1-Acyl-sn-glycero-3-phosphoethanolamine (18:2(9Z,12Z)) + Pinolenyl-coa => CoA + Phosphatidylethanolamine (18:2(9Z,12Z)/18:3(5Z,9Z,12Z)) | cytosol | - | GL50581_162-t26_1-p1 | -
CDP-diacylglycerol synthetase (18:1(11Z)/16:0) | CTP + 3 H+ + 1-(11Z)-octadecenoyl,2-hexadecanoyl-sn-glycerol 3-phosphate => CDP-1-(9Z)-octadecenoyl,2-hexadecanoyl-sn-glycerol + Diphosphate | cytosol | - | GL50581_2649-t26_1-p1 | -
Phosphatidylglycerolphosphate synthase (18:1(11Z)/16:0) | CDP-1-(9Z)-octadecenoyl,2-hexadecanoyl-sn-glycerol + Glycerol 3-phosphate => CMP + Phosphatidylglycerophosphate (1-(11Z)-octadecenoyl,2-hexadecanoyl, 18:1(11Z)/16:0) | cytosol | - | GL50581_4006-t26_1-p1 | -
Acylphosphatase (C12:0) | Dodecanoly-phosphate (n-C12:0) + H2O => Dodecanoate (n-C12:0) + 2 H+ + Phosphate | cytosol | - | GL50581_1470-t26_1-p1 | -
2-acyl-glycerophospho-glycerol acyltransferase (n-C12:0) | 2-Acyl-sn-glycero-3-phosphoglycerol (n-C12:0) + ATP + Dodecanoate (n-C12:0) => AMP + Phosphatidylglycerol (didodecanoyl, n-C12:0) + Diphosphate | cytosol | - | GL50581_2104-t26_1-p1 or GL50581_2829-t26_1-p1 | -
2-acyl-glycerophospho-ethanolamine acyltransferase (n-C12:0) | 2-Acyl-sn-glycero-3-phosphoethanolamine (n-C12:0) + ATP + Dodecanoate (n-C12:0) => AMP + Phosphatidylethanolamine (didodecanoyl, n-C12:0) + Diphosphate | cytosol | - | GL50581_2104-t26_1-p1 or GL50581_2829-t26_1-p1 | -
Acylphosphatase (C18:0) | H2O + Octadecanoyl-phosphate (n-C18:0) => 2 H+ + Octadecanoate (n-C18:0) + Phosphate | cytosol | - | GL50581_1470-t26_1-p1 | -
2-acyl-glycerophospho-glycerol acyltransferase (n-C18:0) | 2-Acyl-sn-glycero-3-phosphoglycerol (n-C18:0) + ATP + Octadecanoate (n-C18:0) => AMP + Phosphatidylglycerol (dioctadecanoyl, n-C18:0) + Diphosphate | cytosol | - | GL50581_2104-t26_1-p1 or GL50581_2829-t26_1-p1 | -
2-acyl-glycerophospho-ethanolamine acyltransferase (n-C18:0) | 2-Acyl-sn-glycero-3-phosphoethanolamine (n-C18:0) + ATP + Octadecanoate (n-C18:0) => AMP + Phosphatidylethanolamine (dioctadecanoyl, n-C18:0) + Diphosphate | cytosol | 2.3.1.40 | GL50581_2104-t26_1-p1 or GL50581_2829-t26_1-p1 | -
Acylphosphatase (C18:1) | H2O + Octadecanoyl-phosphate (n-C18:1) => 2 H+ + Octadecenoate (n-C18:1) + Phosphate | cytosol | - | GL50581_1470-t26_1-p1 | -
2-acyl-glycerophospho-ethanolamine acyltransferase (n-C18:1) | 2-Acyl-sn-glycero-3-phosphoethanolamine (n-C18:1) + ATP + Octadecenoate (n-C18:1) => AMP + Phosphatidylethanolamine (dioctadec-11-enoyl, n-C18:1) + Diphosphate | cytosol | - | GL50581_2104-t26_1-p1 or GL50581_2829-t26_1-p1 | -
2-acyl-glycerophospho-glycerol acyltransferase (n-C18:1) | 2-Acyl-sn-glycero-3-phosphoglycerol (n-C18:1) + ATP + Octadecenoate (n-C18:1) => AMP + Phosphatidylglycerol (dioctadec-11-enoyl, n-C18:1) + Diphosphate | cytosol | - | GL50581_2104-t26_1-p1 or GL50581_2829-t26_1-p1 | -
Phosphatidylserine decarboxylase (n-C18:0) | H+ + Phosphatidylserine (dioctadecanoyl, n-C18:0) => CO2 + Phosphatidylethanolamine (dioctadecanoyl, n-C18:0) | cytosol | 4.1.1.65 | GL50581_1294-t26_1-p1 | -
1-acylglycerophosphoethanolamine O-acyltransferase (18:0/18:1(9Z)) | 1-Acyl-sn-glycero-3-phosphoethanolamine (n-C18:0) + (9Z)-octadecenoyl-coa => CoA + Phosphatidylethanolamine (18:0/18:1(9Z)) | cytosol | - | GL50581_162-t26_1-p1 | -
1-acylglycerophosphoethanolamine O-acyltransferase (18:0/18:2(9Z,12Z)) | 1-Acyl-sn-glycero-3-phosphoethanolamine (n-C18:0) + Linoleic coenzyme A => CoA + Phosphatidylethanolamine (18:0/18:2(9Z,12Z)) | cytosol | - | GL50581_162-t26_1-p1 | -
1-acylglycerophosphoethanolamine O-acyltransferase (18:0/18:4(5Z,9Z,12Z,15Z)) | 1-Acyl-sn-glycero-3-phosphoethanolamine (n-C18:0) + Coniferonyl-coa => CoA + Phosphatidylethanolamine (18:0/18:4(5Z,9Z,12Z,15Z)) | cytosol | - | GL50581_162-t26_1-p1 | -
1-acylglycerophosphoethanolamine O-acyltransferase (18:1(9Z)/18:1(9Z)) | 1-Acyl-sn-glycero-3-phosphoethanolamine (18:1(9Z)) + (9Z)-octadecenoyl-coa => CoA + Phosphatidylethanolamine (18:1(9Z)/18:1(9Z)) | cytosol | - | GL50581_162-t26_1-p1 | -
1-acylglycerophosphoethanolamine O-acyltransferase (18:1(9Z)/18:4(5Z,9Z,12Z,15Z)) | 1-Acyl-sn-glycero-3-phosphoethanolamine (18:1(9Z)) + Coniferonyl-coa => CoA + Phosphatidylethanolamine (18:1(9Z)/18:4(5Z,9Z,12Z,15Z)) | cytosol | - | GL50581_162-t26_1-p1 | -
Glycerol 3 phosphate dehydrogenase  NAD | Dihydroxyacetone phosphate + H+ + NADH => Glycerol 3-phosphate + NAD+ | cytosol | 1.1.1.94, 1.1.1.8 | - | -
Phosphatidylglycerol synthase (n-C16:0) | CDP-1,2-dihexadecanoylglycerol + Glycerol 3-phosphate => CMP + H+ + Phosphatidylglycerophosphate (dihexadecanoyl, n-C16:0) | cytosol | 2.7.8.5 | GL50581_4006-t26_1-p1 | -
Glycerol-3-phosphate acyltransferase (C14:1) | Glycerol 3-phosphate + Cis-tetradec-7-enoyl-[acyl-carrier protein] (n-C14:1) => 1-tetradec-7-enoyl-sn-glycerol 3-phosphate + Acyl carrier protein | cytosol | 2.3.1.15 | - | -
1-tetradec-7-enoyl-sn-glycerol 3-phosphate O-acyltransferase (n-C14:1) | 1-tetradec-7-enoyl-sn-glycerol 3-phosphate + Cis-tetradec-7-enoyl-[acyl-carrier protein] (n-C14:1) => Acyl carrier protein + 1,2-ditetradec-7-enoyl-sn-glycerol 3-phosphate | cytosol | 2.3.1.51 | - | -
CDP-diacylglycerol synthetase (n-C14:1) | CTP + H+ + 1,2-ditetradec-7-enoyl-sn-glycerol 3-phosphate => CDP-1,2-ditetradec-7-enoylglycerol + Diphosphate | cytosol | 2.7.7.41 | GL50581_2649-t26_1-p1 | -
Glycerol-3-phosphate acyltransferase (C12:0) | Dodecanoyl-ACP (n-C12:0ACP) + Glycerol 3-phosphate => 1-dodecanoyl-sn-glycerol 3-phosphate + Acyl carrier protein | cytosol | 2.3.1.15 | - | -
1-tetradecanoyl-sn-glycerol 3-phosphate O-acyltransferase (n-C12:0) | 1-dodecanoyl-sn-glycerol 3-phosphate + Dodecanoyl-ACP (n-C12:0ACP) => Acyl carrier protein + 1,2-didodecanoyl-sn-glycerol 3-phosphate | cytosol | 2.3.1.51 | - | -
CDP-diacylglycerol synthetase (n-C12:0) | CTP + H+ + 1,2-didodecanoyl-sn-glycerol 3-phosphate => CDP-1,2-didodecanoylglycerol + Diphosphate | cytosol | 2.7.7.41 | GL50581_2649-t26_1-p1 | -
Glycerol-3-phosphate acyltransferase (C14:0) | Glycerol 3-phosphate + Myristoyl-ACP (n-C14:0ACP) => 1-tetradecanoyl-sn-glycerol 3-phosphate + Acyl carrier protein | cytosol | 2.3.1.15 | - | -
1-tetradecanoyl-sn-glycerol 3-phosphate O-acyltransferase (n-C14:0) | 1-tetradecanoyl-sn-glycerol 3-phosphate + Myristoyl-ACP (n-C14:0ACP) => Acyl carrier protein + 1,2-ditetradecanoyl-sn-glycerol 3-phosphate | cytosol | 2.3.1.51 | - | -
CDP-diacylglycerol synthetase (n-C14:0) | CTP + H+ + 1,2-ditetradecanoyl-sn-glycerol 3-phosphate => CDP-1,2-ditetradecanoylglycerol + Diphosphate | cytosol | 2.7.7.41 | GL50581_2649-t26_1-p1 | -
1-octadecanoyl-sn-glycerol 3-phosphate O-acyltransferase (n-C18:0) | 1-octadecanoyl-sn-glycerol 3-phosphate + Octadecanoyl-ACP (n-C18:0ACP) => Acyl carrier protein + 1,2-dioctadecanoyl-sn-glycerol 3-phosphate | cytosol | 2.3.1.51 | - | -
CDP-diacylglycerol synthetase (n-C18:0) | CTP + H+ + 1,2-dioctadecanoyl-sn-glycerol 3-phosphate => CDP-1,2-dioctadecanoylglycerol + Diphosphate | cytosol | 2.7.7.41 | GL50581_2649-t26_1-p1 | -
1-octadec-7-enoyl-sn-glycerol 3-phosphate O-acyltransferase (n-C18:1) | 1-octadec-11-enoyl-sn-glycerol 3-phosphate + Cis-octadec-11-enoyl-[acyl-carrier protein] (n-C18:1) => Acyl carrier protein + 1,2-dioctadec-11-enoyl-sn-glycerol 3-phosphate | cytosol | 2.3.1.51 | - | -
CDP-diacylglycerol synthetase (n-C18:1) | CTP + H+ + 1,2-dioctadec-11-enoyl-sn-glycerol 3-phosphate => CDP-1,2-dioctadec-11-enoylglycerol + Diphosphate | cytosol | 2.7.7.41 | GL50581_2649-t26_1-p1 | -
1-hexadecanoyl-sn-glycerol 3-phosphate O-acyltransferase (n-C16:0) | 1-hexadecanoyl-sn-glycerol 3-phosphate + Palmitoyl-ACP (n-C16:0ACP) => Acyl carrier protein + 1,2-dihexadecanoyl-sn-glycerol 3-phosphate | cytosol | 2.3.1.51 | - | -
CDP-diacylglycerol synthetase (n-C16:0) | CTP + H+ + 1,2-dihexadecanoyl-sn-glycerol 3-phosphate => CDP-1,2-dihexadecanoylglycerol + Diphosphate | cytosol | 2.7.7.41 | GL50581_2649-t26_1-p1 | -

Genes: GL50581_2104-t26_1-p1, GL50581_2829-t26_1-p1, GL50581_1470-t26_1-p1, GL50581_2649-t26_1-p1, GL50581_1294-t26_1-p1, GL50581_162-t26_1-p1, GL50581_4006-t26_1-p1

Subsystem: Glycerophospholipid metabolism